One subsystem of SRR9206496.asm1 (Gibbons-Lab/2021_microbiome_course_data), a genome-scale metabolic model of an organism or community that the file does not name: 7 reactions and 6 genes.
The model file names no subsystems; reactions are grouped by the subsystem or pathway that their identifiers have in BiGG, VMH, KEGG or MetaCyc, so a group may be only a fragment of its pathway.

- 4-Aminobutanoate [periplasm] + ATP [cytosol] + H2O [cytosol] => 4-Aminobutanoate [cytosol] + ADP [cytosol] + H+ [cytosol] + Phosphate [cytosol]. GABA transport via ABC system  periplasm, encoded by k141_9_6.
- L-alanine-L-glutamate [periplasm] + ATP [cytosol] + H2O [cytosol] => L-alanine-L-glutamate [cytosol] + ADP [cytosol] + H+ [cytosol] + Phosphate [cytosol]. L Alaninylglutamate  LalaLglu  transport via ABC system  periplasm, encoded by k141_48_208.
- ATP [cytosol] + L-Carnosine [periplasm] + H2O [cytosol] => ADP [cytosol] + L-Carnosine [cytosol] + H+ [cytosol] + Phosphate [cytosol]. Carnosine transport via ABC system  periplasm, encoded by k141_48_208.
- ATP [cytosol] + H2O [cytosol] + Phenylacetaldehyde [periplasm] => ADP [cytosol] + H+ [cytosol] + Phenylacetaldehyde [cytosol] + Phosphate [cytosol]. Phenylacetaldehyde transport via ABC system  periplasm, encoded by k141_144_28.
- ATP [cytosol] + H2O [cytosol] + Phenethylamine [periplasm] => ADP [cytosol] + H+ [cytosol] + Phenethylamine [cytosol] + Phosphate [cytosol]. Phenyl ethylamine transport via ABC system  periplasm, encoded by k141_144_28.
- ATP [cytosol] + H2O [cytosol] + Siroheme [periplasm] => ADP [cytosol] + H+ [cytosol] + Phosphate [cytosol] + Siroheme [cytosol]. Siroheme transport via ABC system  periplasm to cytosol, encoded by k141_159_264 and k141_29_87.
- ATP [cytosol] + H2O [cytosol] + Urea [periplasm] => ADP [cytosol] + H+ [cytosol] + Phosphate [cytosol] + Urea [cytosol]. Urea transport via ABC system (periplasm), encoded by k141_29_34.

Subsystem: Transport, ABC system